Taurine and hypotaurine metabolism - Helicobacter pylori oki898
KEGG pathway hpyj00430
Organism: Helicobacter pylori oki898 (Prokaryotes > Bacteria > Campylobacterota > Helicobacter)
Genes are placed on KEGG's reference pathway by orthology. The organism may not use every step.
Only part of this genome's gene assignments is listed here.
Class: Metabolism > Metabolism of other amino acids

Phosphate acetyltransferase-acetate kinase pathway, acetyl-CoA => acetate (module M00579, complete in this genome)
Step 1: Acetyl-CoA <=> Acetyl phosphate. Acetyl-CoA + Orthophosphate <=> CoA + Acetyl phosphate (R00230, EC 2.3.1.8). Catalysed by phosphate acetyltransferase: HPOKI898_04740.
Step 2: Acetyl phosphate <=> Acetate. ATP + Acetate <=> ADP + Acetyl phosphate (R00315, EC 2.7.2.1). Catalysed by acetate kinase: HPOKI898_04735.

Further reactions
- Taurine => 5-L-Glutamyl-taurine. (5-L-Glutamyl)-peptide + Taurine <=> Peptide + 5-L-Glutamyl-taurine (R01687, EC 2.3.2.2). Catalysed by gamma-glutamyltranspeptidase / glutathione hydrolase: HPOKI898_05900.
- L-Alanine <=> Pyruvate. L-Alanine + NAD+ + H2O <=> Pyruvate + Ammonia + NADH + H+ (R00396, EC 1.4.1.1). Catalysed by alanine dehydrogenase: HPOKI898_07820.

Modules complete in this genome
- Phosphate acetyltransferase-acetate kinase pathway, acetyl-CoA => acetate (M00579)
